One subsystem of Path2Models BMID000000141891, a genome-scale metabolic model of Rhizobium leguminosarum bv. trifolii (strain WSM1325): 3 reactions and 3 genes.
The model assigns no subsystems; reactions are grouped by the KEGG pathway of their KEGG reaction, so a group may be only a fragment of its pathway. Arrows are two-way because the pipeline did not curate directions.

reaction | equation | compartment | EC | gene rule | PMID
L-Valine:2-oxoglutarate aminotransferase | 3-methyl-2-oxobutanoate + L-glutamate <-> L-valine zwitterion + 2-oxoglutarate | intracellular | 2.6.1.42, 2.6.1.6 | Rleg_0951 or Rleg_2742 or MetaCyc_GHX2_2772_MONOMER | -
L-Isoleucine:2-oxoglutarate aminotransferase | 2-oxoglutarate + L-isoleucine zwitterion <-> (S)-3-methyl-2-oxovalerate + L-glutamate | intracellular | 2.6.1.42, 2.6.1.67 | Rleg_0951 or Rleg_2742 or MetaCyc_GHX2_2772_MONOMER | -
L-Leucine:2-oxoglutarate aminotransferase | 4-methyl-2-oxopentanoate + L-glutamate <-> L-leucine zwitterion + 2-oxoglutarate | intracellular | 2.6.1.42, 2.6.1.6, 2.6.1.67 | Rleg_0951 or Rleg_2742 or MetaCyc_GHX2_2772_MONOMER | -

Genes: Rleg_0951, Rleg_2742, MetaCyc_GHX2_2772_MONOMER

Subsystem: Glucosinolate biosynthesis